Carbon fixation in photosynthetic organisms in Shewanella sp. (strain MR-7)
Subsystem of Path2Models BMID000000141983, a genome-scale metabolic model of Shewanella sp. (strain MR-7). It holds 21 reactions and 40 genes.
The model assigns no subsystems; reactions are grouped by the KEGG pathway of their KEGG reaction, so a group may be only a fragment of its pathway. Arrows are two-way because the pipeline did not curate directions.

1. D-fructose-1,6-bisphosphate D-glyceraldehyde-3-phosphate-lyase (glycerone-phosphate-forming), EC 4.1.2.13
   D-fructofuranose 1,6-bisphosphate(4-) <=> D-glyceraldehyde 3-phosphate + glycerone phosphate  (intracellular)
   Genes: Shewmr7_3247 or MetaCyc_GHW6_3373_MONOMER

2. D-glyceraldehyde-3-phosphate:NAD+ oxidoreductase (phosphorylating), EC 1.2.1.12, 1.2.1.13, 1.2.1.59
   H(+) + NADH(2-) + 3-phosphonato-D-glyceroyl phosphate(4-) <=> D-glyceraldehyde 3-phosphate + NAD(+) + phosphate  (intracellular)
   Genes: Shewmr7_1952 or Shewmr7_1954 or Shewmr7_3249 or Shewmr7_3495 or MetaCyc_GHW6_2046_MONOMER or MetaCyc_GHW6_2048_MONOMER or MetaCyc_GHW6_3375_MONOMER or MetaCyc_GHW6_3627_MONOMER

3. D-glyceraldehyde-3-phosphate aldose-ketose-isomerase, EC 5.3.1.1
   glycerone phosphate <=> D-glyceraldehyde 3-phosphate  (intracellular)
   Genes: Shewmr7_1087 or MetaCyc_GHW6_1125_MONOMER

4. Sedoheptulose-7-phosphate:D-glyceraldehyde-3-phosphate glycolaldehyde transferase, EC 2.2.1.1
   sedoheptulose 7-phosphate(2-) + D-glyceraldehyde 3-phosphate <=> D-xylulose 5-phosphate(2-) + D-ribose 5-phosphate  (intracellular)
   Genes: Shewmr7_3250 or MetaCyc_GHW6_3376_MONOMER

5. D-ribose-5-phosphate aldose-ketose-isomerase, EC 5.3.1.20, 5.3.1.6
   D-ribulose 5-phosphate(2-) <=> D-ribose 5-phosphate  (intracellular)
   Genes: Shewmr7_1012 or MetaCyc_GHW6_1042_MONOMER

6. D-Ribulose-5-phosphate 3-epimerase, EC 5.1.3.1
   D-xylulose 5-phosphate(2-) <=> D-ribulose 5-phosphate(2-)  (intracellular)
   Genes: Shewmr7_0253 or MetaCyc_GHW6_271_MONOMER

7. ATP:D-ribulose-5-phosphate 1-phosphotransferase, EC 2.7.1.19
   H(+) + D-ribulose 1,5-bisphosphate(4-) + ADP <=> D-ribulose 5-phosphate(2-) + ATP  (intracellular)
   Genes: Shewmr7_3288 or MetaCyc_GHW6_3414_MONOMER

8. D-Fructose 6-phosphate:D-glyceraldehyde-3-phosphate glycolaldehyde transferase, EC 2.2.1.1
   D-xylulose 5-phosphate(2-) + D-erythrose 4-phosphate(2-) <=> D-glyceraldehyde 3-phosphate + beta-D-fructofuranose 6-phosphate(2-)  (intracellular)
   Genes: Shewmr7_3250 or MetaCyc_GHW6_3376_MONOMER

9. D-Xylulose 5-phosphate D-glyceraldehyde-3-phosphate-lyase (adding phosphate; acetyl-phosphate-forming), EC 4.1.2.22, 4.1.2.9
   H2O + acetyl phosphate(2-) + D-glyceraldehyde 3-phosphate <=> D-xylulose 5-phosphate(2-) + phosphate  (intracellular)
   Genes: Shewmr7_3047 or MetaCyc_GHW6_3166_MONOMER

10. D-glyceraldehyde-3-phosphate:NADP+ oxidoreductase (phosphorylating), EC 1.2.1.13, 1.2.1.59
   H(+) + 3-phosphonato-D-glyceroyl phosphate(4-) + NADPH <=> NADP(+) + D-glyceraldehyde 3-phosphate + phosphate  (intracellular)
   Genes: Shewmr7_1952 or Shewmr7_1954 or Shewmr7_3249 or Shewmr7_3495

11. (S)-Malate:NADP+ oxidoreductase(oxaloacetate-decarboxylating), EC 1.1.1.38, 1.1.1.39, 1.1.1.40, 4.1.1.3
   CO(2) + pyruvate + NADPH <=> NADP(+) + (S)-malate  (intracellular)
   Genes: Shewmr7_0460 or MetaCyc_GHW6_488_MONOMER or MetaCyc_GHW6_807_MONOMER

12. (S)-malate:NAD+ oxidoreductase, EC 1.1.1.299, 1.1.1.37, 1.1.1.38
   H(+) + NADH(2-) + oxaloacetate <=> NAD(+) + (S)-malate  (intracellular)
   Genes: Shewmr7_0614 or MetaCyc_GHW6_642_MONOMER

13. (S)-malate:NAD+ oxidoreductase (decarboxylating), EC 1.1.1.38, 1.1.1.39, 1.1.1.40, 4.1.1.3
   NAD(+) + (S)-malate <=> NADH(2-) + CO(2) + pyruvate  (intracellular)
   Genes: Shewmr7_0778 or Shewmr7_0460 or MetaCyc_GHW6_807_MONOMER

14. ATP:oxaloacetate carboxy-lyase (transphosphorylating;phosphoenolpyruvate-forming), EC 4.1.1.49
   CO(2) + ADP + phosphoenolpyruvate <=> ATP + oxaloacetate  (intracellular)
   Genes: Shewmr7_0147 or Shewmr7_0235 or MetaCyc_GHW6_153_MONOMER

15. L-Aspartate:2-oxoglutarate aminotransferase, EC 2.6.1.1
   oxaloacetate + L-glutamate <=> 2-oxoglutarate + L-aspartate(1-)  (intracellular)
   Genes: Shewmr7_2057 or Shewmr7_1935 or MetaCyc_GHW6_2052_MONOMER

16. L-Alanine:2-oxoglutarate aminotransferase, EC 2.6.1.2
   pyruvate + L-glutamate <=> 2-oxoglutarate + L-alanine zwitterion  (intracellular)
   Genes: Shewmr7_1935 or Shewmr7_2015 or Shewmr7_3660 or Shewmr7_2057

17. phosphate:oxaloacetate carboxy-lyase (adding phosphate;phosphoenolpyruvate-forming), EC 4.1.1.31
   H(+) + oxaloacetate + phosphate <=> CO(2) + H2O + phosphoenolpyruvate  (intracellular)
   Genes: Shewmr7_0235 or Shewmr7_0147

18. (S)-malate:NADP+ oxidoreductase, EC 1.1.1.299, 1.1.1.82
   H(+) + oxaloacetate + NADPH <=> NADP(+) + (S)-malate  (intracellular)
   Genes: Shewmr7_0614

19. D-Fructose-1,6-bisphosphate 1-phosphohydrolase, EC 3.1.3.11
   H2O + D-fructofuranose 1,6-bisphosphate(4-) <=> beta-D-fructofuranose 6-phosphate(2-) + phosphate  (intracellular)
   Genes: Shewmr7_3373 or MetaCyc_GHW6_3501_MONOMER

20. Sedoheptulose 1,7-bisphosphate D-glyceraldehyde-3-phosphate-lyase, EC 4.1.2.-, 4.1.2.13
   D-erythrose 4-phosphate(2-) + glycerone phosphate <=> sedoheptulose 1,7-bisphosphate(4-)  (intracellular)
   Genes: Shewmr7_3247

21. ATP:3-phospho-D-glycerate 1-phosphotransferase, EC 2.7.2.3
   3-phosphonato-D-glyceroyl phosphate(4-) + ADP <=> 3-phospho-D-glycerate + ATP  (intracellular)
   Genes: Shewmr7_3248 or MetaCyc_GHW6_3374_MONOMER